Alanine, aspartate and glutamate metabolism in an organism or community that the file does not name
Subsystem of FNEF8-bin_6_1_model_KBase_model (celawson87/reverseEcology), a genome-scale metabolic model of an organism or community that the file does not name. It holds 15 reactions and 19 genes.
The model file names no subsystems; reactions are grouped by the subsystem or pathway that their identifiers have in BiGG, VMH, KEGG or MetaCyc, so a group may be only a fragment of its pathway.

1. Succinate-semialdehyde:NADP+ oxidoreductase (rxn00509_c0), EC 1.2.1.16, 1.2.1.79
   H2O + NADP + 4-Oxobutanoate → NADPH + Succinate + 2 H+  (cytosol_0)
   Genes: FNEF8-bin_6.genome.CDS.2560

2. Succinate-semialdehyde:NAD+ oxidoreductase (rxn00508_c0), EC 1.2.1.16, 1.2.1.24
   H2O + NAD + 4-Oxobutanoate → NADH + Succinate + 2 H+  (cytosol_0)
   Genes: FNEF8-bin_6.genome.CDS.2560

3. Carbon dioxide ammonia ligase ADP forming carbamate phosphorylating (rxn00113_c0), EC 6.3.4.16, 6.3.4.16-
   H2O + 2 ATP + CO2 + NH3 ⇌ 2 ADP + Phosphate + 3 H+ + Carbamoylphosphate  (cytosol_0)
   Genes: FNEF8-bin_6.genome.CDS.4761

4. L-Asparagine amidohydrolase (rxn00342_c0), EC 3.5.1.1, 3.5.1.38
   H2O + L-Asparagine → NH3 + L-Aspartate  (cytosol_0)
   Genes: FNEF8-bin_6.genome.CDS.3876 or FNEF8-bin_6.genome.CDS.2668

5. L-Aspartic acid:oxygen oxidoreductase (deaminating) (rxn00262_c0), EC 1.4.3.16, 1.4.3.2
   H2O + O2 + L-Aspartate → NH3 + H2O2 + Oxaloacetate  (cytosol_0)
   Genes: FNEF8-bin_6.genome.CDS.2555

6. L-Citrulline:L-aspartate ligase (AMP-forming) (rxn01434_c0), EC 6.3.4.5
   ATP + L-Aspartate + Citrulline ⇌ PPi + AMP + 2 H+ + L-Argininosuccinate  (cytosol_0)
   Genes: FNEF8-bin_6.genome.CDS.3340

7. 2 Nomega L argininosuccinate arginine lyase fumarate forming (rxn00802_c0), EC 4.3.2.1
   L-Argininosuccinate ⇌ L-Arginine + Fumarate  (cytosol_0)
   Genes: FNEF8-bin_6.genome.CDS.4012

8. L-Aspartate ammonia-lyase (rxn00347_c0), EC 3.5.1.38, 4.3.1.1
   L-Aspartate ⇌ NH3 + Fumarate  (cytosol_0)
   Genes: FNEF8-bin_6.genome.CDS.2660

9. L glutamine D fructose 6 phosphate isomerase deaminating (rxn00555_c0), EC 2.6.1.16
   L-Glutamine + D-fructose-6-phosphate ⇌ L-Glutamate + D-Glucosamine phosphate  (cytosol_0)
   Genes: ((FNEF8-bin_6.genome.CDS.2964)) or ((FNEF8-bin_6.genome.CDS.3859))

10. L-Glutamate:NAD+ oxidoreductase (deaminating) (rxn00182_c0), EC 1.4.1.2, 1.4.1.3, 1.4.1.4
   H2O + NAD + L-Glutamate ⇌ NADH + NH3 + 2-Oxoglutarate + H+  (cytosol_0)
   Genes: FNEF8-bin_6.genome.CDS.2477 or FNEF8-bin_6.genome.CDS.2533

11. L-Glutamate:NADP+ oxidoreductase (deaminating) (rxn00184_c0), EC 1.4.1.3, 1.4.1.4
   H2O + NADP + L-Glutamate ⇌ NADPH + NH3 + 2-Oxoglutarate + H+  (cytosol_0)
   Genes: FNEF8-bin_6.genome.CDS.2477 or FNEF8-bin_6.genome.CDS.2533

12. L-Glutamate:NADP+ oxidoreductase (transaminating) (rxn00085_c0), EC 1.4.1.13
   NADP + 2 L-Glutamate ⇌ NADPH + 2-Oxoglutarate + L-Glutamine + H+  (cytosol_0)
   Genes: (FNEF8-bin_6.genome.CDS.2715 or FNEF8-bin_6.genome.CDS.3553) and (FNEF8-bin_6.genome.CDS.3557 or FNEF8-bin_6.genome.CDS.2716)

13. L-Glutamine amidohydrolase (rxn00189_c0), EC 3.5.1.2, 3.5.1.38, 6.3.5.4
   H2O + L-Glutamine → NH3 + L-Glutamate  (cytosol_0)
   Genes: FNEF8-bin_6.genome.CDS.4042

14. L-Glutamate:ammonia ligase (ADP-forming) (rxn00187_c0), EC 6.3.1.2
   ATP + NH3 + L-Glutamate → ADP + Phosphate + L-Glutamine + H+  (cytosol_0)
   Genes: FNEF8-bin_6.genome.CDS.4279

15. L glutamate 1 carboxy lyase 4 aminobutanoate forming (rxn00194_c0), EC 4.1.1.15
   L-Glutamate + H+ → CO2 + GABA  (cytosol_0)
   Genes: FNEF8-bin_6.genome.CDS.3996

Genes: FNEF8-bin_6.genome.CDS.2560, FNEF8-bin_6.genome.CDS.2555, FNEF8-bin_6.genome.CDS.4012, FNEF8-bin_6.genome.CDS.2964, FNEF8-bin_6.genome.CDS.3859, FNEF8-bin_6.genome.CDS.2477, FNEF8-bin_6.genome.CDS.2533, FNEF8-bin_6.genome.CDS.4279, FNEF8-bin_6.genome.CDS.4761, FNEF8-bin_6.genome.CDS.4042, FNEF8-bin_6.genome.CDS.3996, FNEF8-bin_6.genome.CDS.3340, FNEF8-bin_6.genome.CDS.2715, FNEF8-bin_6.genome.CDS.3553, FNEF8-bin_6.genome.CDS.3557, FNEF8-bin_6.genome.CDS.2716, FNEF8-bin_6.genome.CDS.3876, FNEF8-bin_6.genome.CDS.2668, FNEF8-bin_6.genome.CDS.2660